A KEGG organism pathway
Organism: Cloacibacterium normanense (Prokaryotes > Bacteria > Bacteroidota > Cloacibacterium)
Genes are placed on KEGG's reference pathway by orthology. The organism may not use every step.
Only part of this genome's gene assignments is listed here. (part 4 of 4)

[Further reactions]
- L-Phenylalanine <=> 2-Phenylacetamide. L-Phenylalanine + Oxygen <=> 2-Phenylacetamide + CO2 (R00698, EC 1.11.1.21). Catalysed by catalase-peroxidase: katG (EB819_03650).
- Mandelonitrile <=> Prunasin. Prunasin + H2O <=> Mandelonitrile + D-Glucose (R02558, EC 3.2.1.21). Catalysed by beta-glucosidase: bglX (EB819_00515), bglX (EB819_11625).
- Prunasin <=> Amygdalin. Prunasin + D-Glucose <=> Amygdalin + H2O (R02985, EC 3.2.1.21). Catalysed by beta-glucosidase: bglX.
- Quercetin <=> Isoquercitrin. Isoquercitrin + H2O <=> Quercetin + beta-D-Glucose (R13065, EC 3.2.1.21). Catalysed by beta-glucosidase: bglX.
- 4-Coumaryl alcohol <=> p-Hydroxyphenyl lignin (R04007, EC 1.11.1.21). Catalysed by catalase-peroxidase: katG.
- Coniferyl alcohol <=> Guaiacyl lignin (R02596, EC 1.11.1.21). Catalysed by catalase-peroxidase: katG.
- Sinapyl alcohol <=> Syringyl lignin (R03919, EC 1.11.1.21). Catalysed by catalase-peroxidase: katG.
- Itaconate <=> Itaconyl-CoA. ATP + Itaconate + CoA <=> ADP + Orthophosphate + Itaconyl-CoA (R02404, EC 6.2.1.5). Catalysed by succinyl-CoA synthetase alpha subunit: sucD; succinyl-CoA synthetase beta subunit: EB819_00610.
- D-Fructose 6-phosphate <=> D-Fructose 1,6-bisphosphate. Diphosphate + D-Fructose 6-phosphate <=> Orthophosphate + D-Fructose 1,6-bisphosphate (R00764, EC 2.7.1.90). Catalysed by ATP-dependent phosphofructokinase / diphosphate-dependent phosphofructokinase: EB819_03825.
- GTP <=> Guanosine 3'-diphosphate 5'-triphosphate. ATP + GTP <=> AMP + Guanosine 3'-diphosphate 5'-triphosphate (R00429, EC 2.7.6.5). Catalysed by GTP diphosphokinase / guanosine-3',5'-bis(diphosphate) 3'-diphosphatase: EB819_04280.
- Guanosine 3',5'-bis(diphosphate) <=> GDP. Guanosine 3',5'-bis(diphosphate) + H2O <=> GDP + Diphosphate (R00336, EC 3.1.7.2). Catalysed by GTP diphosphokinase / guanosine-3',5'-bis(diphosphate) 3'-diphosphatase: EB819_04280.
- GDP <=> GTP. GTP + Pyruvate <=> GDP + Phosphoenolpyruvate (R00430, EC 2.7.1.40). Catalysed by pyruvate kinase: pyk.
- Guanine <=> GMP. GMP + Diphosphate <=> Guanine + 5-Phospho-alpha-D-ribose 1-diphosphate (R01229, EC 2.4.2.8). Catalysed by hypoxanthine phosphoribosyltransferase: hpt (EB819_02455).
- Xanthine <=> Xanthosine 5'-phosphate. Xanthosine 5'-phosphate + Diphosphate <=> Xanthine + 5-Phospho-alpha-D-ribose 1-diphosphate (R02142, EC 2.4.2.8). Catalysed by hypoxanthine phosphoribosyltransferase: hpt.
- Xanthosine 5'-phosphate <=> Xanthosine. Xanthosine 5'-phosphate + H2O <=> Xanthosine + Orthophosphate (R02719, EC 3.1.3.5). Catalysed by 5'/3'-nucleotidase: surE.
- Xanthosine <=> Xanthine. Xanthosine + Orthophosphate <=> Xanthine + alpha-D-Ribose 1-phosphate (R02297, EC 2.4.2.1). Catalysed by purine-nucleoside phosphorylase: deoD.
- dGTP <=> dGMP. dGTP + H2O <=> dGMP + Diphosphate (R01855, EC 3.6.1.-). Catalysed by XTP/dITP diphosphohydrolase: rdgB (EB819_04840).
- dGTP <=> Deoxyguanosine. dGTP + H2O <=> Deoxyguanosine + Triphosphate (R01856, EC 3.1.5.1). Catalysed by dGTPase: dgt (EB819_03750).
- Deoxyguanosine <=> dGMP. dGMP + H2O <=> Deoxyguanosine + Orthophosphate (R01968, EC 3.1.3.5). Catalysed by 5'/3'-nucleotidase: surE.
- Deoxyguanosine <=> Guanine. Deoxyguanosine + Orthophosphate <=> Guanine + 2-Deoxy-D-ribose 1-phosphate (R01969, EC 2.4.2.1). Catalysed by purine-nucleoside phosphorylase: deoD.
- Tetrahydrofolate <=> 10-Formyltetrahydrofolate. 10-Formyltetrahydrofolate + H2O <=> Formate + Tetrahydrofolate (R00944, EC 3.5.1.10). Catalysed by formyltetrahydrofolate deformylase: purU (EB819_03855).
- Tetrahydrofolate <=> 5,10-Methenyltetrahydrofolate. 5'-Phosphoribosylglycinamide + 5,10-Methenyltetrahydrofolate + H2O <=> 5'-Phosphoribosyl-N-formylglycinamide + Tetrahydrofolate (R04326, EC 2.1.2.2). Catalysed by phosphoribosylglycinamide formyltransferase 1: purN.
- Thiosulfate <=> Sulfite. Thiosulfate + Cyanide ion <=> Sulfite + Thiocyanate (R01931, EC 2.8.1.1). Catalysed by thiosulfate sulfurtransferase: EB819_10515.
- Adenosine <=> Adenine. Adenosine + Orthophosphate <=> Adenine + alpha-D-Ribose 1-phosphate (R01561, EC 2.4.2.1). Catalysed by purine-nucleoside phosphorylase: deoD.
- dATP <=> dADP. dATP + Pyruvate <=> dADP + Phosphoenolpyruvate (R01138, EC 2.7.1.40). Catalysed by pyruvate kinase: pyk.
- dAMP <=> Deoxyadenosine. dAMP + H2O <=> Deoxyadenosine + Orthophosphate (R02088, EC 3.1.3.5). Catalysed by 5'/3'-nucleotidase: surE.
- Deoxyadenosine <=> Adenine. Deoxyadenosine + Orthophosphate <=> Adenine + 2-Deoxy-D-ribose 1-phosphate (R02557, EC 2.4.2.1). Catalysed by purine-nucleoside phosphorylase: deoD.
- dAMP <=> Deoxyadenosine. ATP + Deoxyadenosine <=> ADP + dAMP (R02089, EC 2.7.1.76). Catalysed by deoxyadenosine/deoxycytidine kinase: EB819_06430.
- Hypoxanthine <=> Deoxyinosine. Deoxyinosine + Orthophosphate <=> Hypoxanthine + 2-Deoxy-D-ribose 1-phosphate (R02748, EC 2.4.2.1). Catalysed by purine-nucleoside phosphorylase: deoD.
- IMP <=> Hypoxanthine. IMP + Diphosphate <=> Hypoxanthine + 5-Phospho-alpha-D-ribose 1-diphosphate (R01132, EC 2.4.2.8). Catalysed by hypoxanthine phosphoribosyltransferase: hpt.
- IMP <=> GMP. IMP + Ammonia + NADP+ <=> GMP + NADPH + H+ (R01134, EC 1.7.1.7). Catalysed by GMP reductase: guaC (EB819_11170).
- Dimethylallyl diphosphate <=> tRNA containing 6-isopentenyladenosine. Dimethylallyl diphosphate + tRNA adenine <=> Diphosphate + tRNA containing 6-isopentenyladenosine (R01122, EC 2.5.1.75). Catalysed by tRNA dimethylallyltransferase: miaA (EB819_01195).
- 2-Oxobutanoate <=> Propanoyl-CoA. 2-Oxobutanoate + CoA <=> Propanoyl-CoA + Formate (R06987, EC 2.3.1.54). Catalysed by formate C-acetyltransferase: pflB.
- alpha-D-Glucose <=> beta-D-Glucose (R01602, EC 5.1.3.3). Catalysed by aldose 1-epimerase: EB819_04480.
- beta-D-Glucose <=> beta-D-Glucose 6-phosphate. ATP + beta-D-Glucose <=> ADP + beta-D-Glucose 6-phosphate (R01600, EC 2.7.1.2). Catalysed by glucokinase: glk.
- CTP <=> CMP. CTP + H2O <=> CMP + Diphosphate (R00515, EC 3.6.1.-). Catalysed by nucleoside triphosphate pyrophosphatase: maf (EB819_11290).
- CMP <=> Cytidine. CMP + H2O <=> Cytidine + Orthophosphate (R00511, EC 3.1.3.5). Catalysed by 5'/3'-nucleotidase: surE.
- Cytidine <=> Uridine. Cytidine + H2O <=> Uridine + Ammonia (R01878, EC 3.5.4.5). Catalysed by cytidine deaminase: cdd (EB819_04265).
- L-Serine <=> 5,10-Methylenetetrahydromethanopterin. L-Serine + 5,6,7,8-Tetrahydromethanopterin <=> 5,10-Methylenetetrahydromethanopterin + Glycine + H2O (R09099, EC 2.1.2.1). Catalysed by glycine hydroxymethyltransferase: EB819_08625.
- Uroporphyrinogen I <=> Coproporphyrinogen I. Uroporphyrinogen I <=> Coproporphyrinogen I + 4 CO2 (R04972, EC 4.1.1.37). Catalysed by uroporphyrinogen decarboxylase: hemE.
- UMP <=> UTP. UTP + H2O <=> UMP + Diphosphate (R00662, EC 3.6.1.-). Catalysed by nucleoside triphosphate pyrophosphatase: maf.
- UMP <=> Uridine. UMP + H2O <=> Uridine + Orthophosphate (R00963, EC 3.1.3.5). Catalysed by 5'/3'-nucleotidase: surE.
- Thiamin diphosphate <=> Thiamin monophosphate. Thiamin diphosphate + H2O <=> Thiamin monophosphate + Orthophosphate (R00615, EC 3.6.1.-). Catalysed by ribosome biogenesis GTPase / thiamine phosphate phosphatase: rsgA.
- 2-Polyprenyl-6-methoxy-1,4-benzoquinone <=> 2-Polyprenyl-3-methyl-6-methoxy-1,4-benzoquinone. 2-Polyprenyl-6-methoxy-1,4-benzoquinone + S-Adenosyl-L-methionine <=> 2-Polyprenyl-3-methyl-6-methoxy-1,4-benzoquinone + S-Adenosyl-L-homocysteine (R08774). Catalysed by demethylmenaquinone methyltransferase / 2-methoxy-6-polyprenyl-1,4-benzoquinol methylase: ubiE.
- UDP-N-acetylmuramoyl-L-alanyl-gamma-D-glutamyl-meso-2,6-diaminopimelate <=> UDP-N-acetylmuramoyl-L-alanyl-D-glutamyl-6-carboxy-L-lysyl-D-alanyl-D-alanine. ATP + UDP-N-acetylmuramoyl-L-alanyl-gamma-D-glutamyl-meso-2,6-diaminopimelate + D-Alanyl-D-alanine <=> ADP + Orthophosphate + UDP-N-acetylmuramoyl-L-alanyl-D-glutamyl-6-carboxy-L-lysyl-D-alanyl-D-alanine (R04617, EC 6.3.2.10). Catalysed by UDP-N-acetylmuramoyl-tripeptide--D-alanyl-D-alanine ligase: murF (EB819_02730).
- Undecaprenyl-diphospho-N-acetylmuramoyl-L-alanyl-D-glutamyl-meso-2,6-diaminopimeloyl-D-alanyl-D-alanine <=> Undecaprenyl-diphospho-N-acetylmuramoyl-(N-acetylglucosamine)-L-alanyl-D-glutamyl-meso-2,6-diaminopimeloyl-D-alanyl-D-alanine. Undecaprenyl-diphospho-N-acetylmuramoyl-L-alanyl-D-glutamyl-meso-2,6-diaminopimeloyl-D-alanyl-D-alanine + UDP-N-acetyl-alpha-D-glucosamine <=> Undecaprenyl-diphospho-N-acetylmuramoyl-(N-acetylglucosamine)-L-alanyl-D-glutamyl-meso-2,6-diaminopimeloyl-D-alanyl-D-alanine + UDP (R05032, EC 2.4.1.227). Catalysed by UDP-N-acetylglucosamine--N-acetylmuramyl-(pentapeptide) pyrophosphoryl-undecaprenol N-acetylglucosamine transferase: murG (EB819_10800).
- Sucrose <=> D-Glucose + D-Fructose. Sucrose + H2O <=> D-Fructose + D-Glucose (R00801, EC 3.2.1.20). Catalysed by alpha-glucosidase: EB819_03445.
- Cellobiose <=> D-Glucose. Cellobiose + H2O <=> 2 D-Glucose (R00306, EC 3.2.1.21). Catalysed by beta-glucosidase: bglX.
- Cellodextrin <=> Cellobiose. Cellodextrin + (n-2) H2O <=> (n-2) D-Glucose + Cellobiose (R02887, EC 3.2.1.21). Catalysed by beta-glucosidase: bglX.
- beta-D-Glucoside <=> D-Glucose. beta-D-Glucoside + H2O <=> D-Glucose + ROH (R03527, EC 3.2.1.21). Catalysed by beta-glucosidase: bglX.
- 3-Hydroxyanthranilate <=> Cinnavalininate. 2 3-Hydroxyanthranilate + 4 Oxygen <=> Cinnavalininate + 2 Superoxide + 2 Hydrogen peroxide + 2 H+ (R02670, EC 1.11.1.21, 1.11.1.6). Catalysed by catalase: EB819_10030; catalase-peroxidase: katG.
- Nicotinate D-ribonucleotide <=> Nicotinate D-ribonucleoside. Nicotinate D-ribonucleotide + H2O <=> Nicotinate D-ribonucleoside + Orthophosphate (R03346, EC 3.1.3.5). Catalysed by 5'/3'-nucleotidase: surE.
- Nicotinate D-ribonucleoside <=> Nicotinate. Nicotinate D-ribonucleoside + Orthophosphate <=> Nicotinate + alpha-D-Ribose 1-phosphate + H+ (R02295, EC 2.4.2.1). Catalysed by purine-nucleoside phosphorylase: deoD.
- dGDP <=> dGTP. dGTP + Pyruvate <=> dGDP + Phosphoenolpyruvate (R01858, EC 2.7.1.40). Catalysed by pyruvate kinase: pyk.
- Indole <=> L-Tryptophan. L-Serine + Indole <=> L-Tryptophan + H2O (R00674, EC 4.2.1.20). Catalysed by tryptophan synthase beta chain: trpB.
- Pyridoxal phosphate <=> Pyridoxamine phosphate. Pyridoxamine phosphate + H2O + Oxygen <=> Pyridoxal phosphate + Ammonia + Hydrogen peroxide (R00277, EC 1.4.3.5). Catalysed by pyridoxamine 5'-phosphate oxidase: pdxH.
- O-Phospho-L-serine <=> L-Cysteine. O-Phospho-L-serine + Hydrogen sulfide <=> L-Cysteine + Orthophosphate (R07274, EC 2.5.1.47). Catalysed by cysteine synthase: cysK.
- Thymidine <=> dTMP. ATP + Thymidine <=> ADP + dTMP (R01567, EC 2.7.1.21). Catalysed by thymidine kinase: EB819_11200.
- dTTP <=> dTMP. dTTP + H2O <=> dTMP + Diphosphate (R11323, EC 3.6.1.-). Catalysed by nucleoside triphosphate pyrophosphatase: maf.
- Thymidine <=> dTMP. dTMP + H2O <=> Thymidine + Orthophosphate (R01569, EC 3.1.3.5). Catalysed by 5'/3'-nucleotidase: surE.
- Starch <=> Dextrin. Starch <=> Dextrin + Maltose (R02112, EC 3.2.1.1). Catalysed by alpha-amylase: EB819_01085.
- Maltodextrin <=> Maltose. Maltodextrin + H2O <=> Maltose (R11262, EC 3.2.1.1). Catalysed by alpha-amylase: EB819_01085.
- Maltose <=> D-Glucose. Maltose + H2O <=> 2 D-Glucose (R00028, EC 3.2.1.20). Catalysed by alpha-glucosidase: EB819_03445.
- Maltose <=> D-Glucose. Amylose + n D-Glucose <=> n Maltose (R05196, EC 2.4.1.25). Catalysed by 4-alpha-glucanotransferase: EB819_09135.
- Naringenin <=> Naringenin 7-O-beta-D-glucoside. Naringenin 7-O-beta-D-glucoside + H2O <=> Naringenin + beta-D-Glucose (R13081, EC 3.2.1.21). Catalysed by beta-glucosidase: bglX.
- (S)-4-Hydroxymandelonitrile <=> Dhurrin. Dhurrin + H2O <=> (S)-4-Hydroxymandelonitrile + beta-D-Glucose (R10035, EC 3.2.1.21). Catalysed by beta-glucosidase: bglX.
- N-Acylsphingosine <=> Glucosylceramide. Glucosylceramide + H2O <=> D-Glucose + N-Acylsphingosine (R01498, EC 3.2.1.45). Catalysed by glucosylceramidase: EB819_11620.
- Propanoate <=> Propanoyl-CoA. ATP + Propanoate + CoA <=> AMP + Diphosphate + Propanoyl-CoA (R00925, EC 6.2.1.1, 6.2.1.17). Catalysed by acetyl-CoA synthetase: acs; propionyl-CoA synthetase: EB819_06080.
- D-Tagatose 6-phosphate <=> D-Tagatose 1,6-bisphosphate. D-Tagatose 6-phosphate + ATP <=> D-Tagatose 1,6-bisphosphate + ADP (R03236, EC 2.7.1.11). Catalysed by 6-phosphofructokinase 1: pfkA; ATP-dependent phosphofructokinase / diphosphate-dependent phosphofructokinase: EB819_03825.
- D-Tagatose 6-phosphate <=> D-Tagatose 1,6-bisphosphate. CTP + D-Tagatose 6-phosphate <=> CDP + D-Tagatose 1,6-bisphosphate (R03237, EC 2.7.1.11). Catalysed by 6-phosphofructokinase 1: pfkA.
- D-Tagatose 6-phosphate <=> D-Tagatose 1,6-bisphosphate. UTP + D-Tagatose 6-phosphate <=> UDP + D-Tagatose 1,6-bisphosphate (R03238, EC 2.7.1.11). Catalysed by 6-phosphofructokinase 1: pfkA.
- D-Tagatose 6-phosphate <=> D-Tagatose 1,6-bisphosphate. ITP + D-Tagatose 6-phosphate <=> IDP + D-Tagatose 1,6-bisphosphate (R03239, EC 2.7.1.11). Catalysed by 6-phosphofructokinase 1: pfkA.
- L-Glutamate 5-semialdehyde <=> L-Glutamate. L-Glutamate 5-semialdehyde + NAD+ + H2O <=> L-Glutamate + NADH + H+ (R00245, EC 1.2.1.88). Catalysed by 1-pyrroline-5-carboxylate dehydrogenase: pruA.
- 3'-Phosphoadenylyl sulfate <=> Adenylyl sulfate. 3'-Phosphoadenylyl sulfate + H2O <=> Adenylyl sulfate + Orthophosphate (R00508, EC 3.1.3.7). Catalysed by bifunctional oligoribonuclease and PAP phosphatase NrnA: EB819_00260.
- UDP-L-arabinose <=> UDP-L-arabinofuranose (R09009, EC 5.4.99.9). Catalysed by UDP-galactopyranose mutase: glf.
- sn-Glycerol 3-phosphate <=> Glycerol. ATP + Glycerol <=> ADP + sn-Glycerol 3-phosphate (R00847, EC 2.7.1.30). Catalysed by glycerol kinase: glpK (EB819_02650).
- D-Glucose 6-phosphate <=> D-Glucose. ATP + D-Glucose <=> ADP + D-Glucose 6-phosphate (R00299, EC 2.7.1.2). Catalysed by glucokinase: glk.
- D-Glucose 6-phosphate <=> D-Fructose 6-phosphate (R00771, EC 5.3.1.9). Catalysed by glucose-6-phosphate isomerase: EB819_10270.
- Glutathione <=> Cys-Gly. Glutathione + H2O <=> Cys-Gly + L-Glutamate (R00494, EC 3.4.19.13). Catalysed by gamma-glutamyltranspeptidase / glutathione hydrolase: ggt (EB819_06230).
- Cys-Gly <=> Glycine + L-Cysteine. Cys-Gly + H2O <=> L-Cysteine + Glycine (R00899, EC 3.4.11.2). Catalysed by aminopeptidase N: EB819_08000.
- Glutathione <=> (5-L-Glutamyl)-L-amino acid. Glutathione + L-Amino acid <=> Cys-Gly + (5-L-Glutamyl)-L-amino acid (R01262, EC 2.3.2.2). Catalysed by gamma-glutamyltranspeptidase / glutathione hydrolase: ggt.
- R-S-Glutathione <=> R-S-Cysteinylglycine. R-S-Glutathione + H2O <=> R-S-Cysteinylglycine + L-Glutamate (R03916, EC 2.3.2.2). Catalysed by gamma-glutamyltranspeptidase / glutathione hydrolase: ggt.
- R-S-Cysteinylglycine <=> S-Substituted L-cysteine. R-S-Cysteinylglycine + H2O <=> S-Substituted L-cysteine + Glycine (R04951, EC 3.4.11.2). Catalysed by aminopeptidase N: EB819_08000.
- Glutathione disulfide <=> Glutathione. Hydrogen peroxide + 2 Glutathione <=> Glutathione disulfide + 2 H2O (R00274, EC 1.11.1.9). Catalysed by glutathione peroxidase: EB819_07490.
- L-Asparagine <=> L-Aspartate. L-Asparagine + H2O <=> L-Aspartate + Ammonia (R00485, EC 3.5.1.1). Catalysed by L-asparaginase / beta-aspartyl-peptidase: EB819_06915.
- ITP <=> IMP. ITP + H2O <=> IMP + Diphosphate (R00720, EC 3.6.1.66). Catalysed by XTP/dITP diphosphohydrolase: rdgB.
- D-Ribose <=> D-Ribose 5-phosphate. ATP + D-Ribose <=> ADP + D-Ribose 5-phosphate (R01051, EC 2.7.1.15). Catalysed by ribokinase: EB819_08705.
- Acyl-[acyl-carrier protein] <=> trans-2,3-Dehydroacyl-[acyl-carrier protein]. Acyl-[acyl-carrier protein] + NADP+ <=> trans-2,3-Dehydroacyl-[acyl-carrier protein] + NADPH + H+ (R01404, EC 1.3.1.10). Catalysed by enoyl-[acyl-carrier protein] reductase I: EB819_05225, EB819_06120.
- Deoxycytidine <=> dCMP. dCMP + H2O <=> Deoxycytidine + Orthophosphate (R01664, EC 3.1.3.5). Catalysed by 5'/3'-nucleotidase: surE.
- Deoxycytidine <=> dCMP. ATP + Deoxycytidine <=> ADP + dCMP (R01666, EC 2.7.1.74). Catalysed by deoxyadenosine/deoxycytidine kinase: EB819_06430.
- Pyridoxal <=> Pyridoxamine. Pyridoxamine + H2O + Oxygen <=> Pyridoxal + Ammonia + Hydrogen peroxide (R01710, EC 1.4.3.5). Catalysed by pyridoxamine 5'-phosphate oxidase: pdxH.
- Pyridoxal <=> Pyridoxine. Pyridoxine + Oxygen <=> Pyridoxal + Hydrogen peroxide (R01711, EC 1.4.3.5). Catalysed by pyridoxamine 5'-phosphate oxidase: pdxH.
- Nicotinamide-beta-riboside <=> Nicotinamide. Nicotinamide-beta-riboside + Orthophosphate <=> Nicotinamide + alpha-D-Ribose 1-phosphate (R02294, EC 2.4.2.1). Catalysed by purine-nucleoside phosphorylase: deoD.
- Nicotinamide-beta-riboside <=> Nicotinamide D-ribonucleotide. Nicotinamide D-ribonucleotide + H2O <=> Nicotinamide-beta-riboside + Orthophosphate (R02323, EC 3.1.3.5). Catalysed by 5'/3'-nucleotidase: surE.
- Deoxycytidine <=> Deoxyuridine. Deoxycytidine + H2O <=> Deoxyuridine + Ammonia (R02485, EC 3.5.4.5). Catalysed by cytidine deaminase: cdd.
- Deoxyuridine <=> dUMP. ATP + Deoxyuridine <=> ADP + dUMP (R02099, EC 2.7.1.21). Catalysed by thymidine kinase: EB819_11200.
- Deoxyuridine <=> dUMP. dUMP + H2O <=> Deoxyuridine + Orthophosphate (R02102, EC 3.1.3.5). Catalysed by 5'/3'-nucleotidase: surE.
- Deoxyuridine <=> Uracil. Deoxyuridine + Orthophosphate <=> Uracil + 2-Deoxy-D-ribose 1-phosphate (R02484, EC 2.4.2.1). Catalysed by purine-nucleoside phosphorylase: deoD.
- beta-D-Fructose 6-phosphate <=> alpha-D-Glucose 6-phosphate. alpha-D-Glucose 6-phosphate <=> beta-D-Fructose 6-phosphate (R02740, EC 5.3.1.9). Catalysed by glucose-6-phosphate isomerase: EB819_10270.
- 2-Deoxy-D-ribose 5-phosphate <=> D-Glyceraldehyde 3-phosphate. 2-Deoxy-D-ribose 5-phosphate <=> D-Glyceraldehyde 3-phosphate + Acetaldehyde (R01066, EC 4.1.2.4). Catalysed by deoxyribose-phosphate aldolase: deoC (EB819_01315).
- 2-Deoxy-D-ribose 5-phosphate <=> Deoxyribose. 2-Deoxy-D-ribose 5-phosphate + ADP <=> Deoxyribose + ATP (R02750, EC 2.7.1.15). Catalysed by ribokinase: EB819_08705.
- 3-Oxoacyl-[acyl-carrier protein] <=> (3R)-3-Hydroxyacyl-[acyl-carrier protein]. (3R)-3-Hydroxyacyl-[acyl-carrier protein] + NADP+ <=> 3-Oxoacyl-[acyl-carrier protein] + NADPH + H+ (R02767, EC 1.1.1.100). Catalysed by 3-oxoacyl-[acyl-carrier protein] reductase: fabG.
- (3R)-3-Hydroxyacyl-[acyl-carrier protein] <=> trans-2,3-Dehydroacyl-[acyl-carrier protein]. (3R)-3-Hydroxyacyl-[acyl-carrier protein] <=> trans-2,3-Dehydroacyl-[acyl-carrier protein] + H2O (R10208, EC 4.2.1.59). Catalysed by UDP-3-O-[3-hydroxymyristoyl] N-acetylglucosamine deacetylase / 3-hydroxyacyl-[acyl-carrier-protein] dehydratase: EB819_06965.
- UDP-N-acetylmuramoyl-L-alanine <=> UDP-N-acetylmuramoyl-L-alanyl-D-glutamate. ATP + UDP-N-acetylmuramoyl-L-alanine + D-Glutamate <=> ADP + Orthophosphate + UDP-N-acetylmuramoyl-L-alanyl-D-glutamate (R02783, EC 6.3.2.9). Catalysed by UDP-N-acetylmuramoylalanine--D-glutamate ligase: murD (EB819_10790).
- UDP-N-acetylmuramoyl-L-alanyl-gamma-D-glutamyl-L-lysine <=> UDPMurNAc(oyl-L-Ala-D-gamma-Glu-L-Lys-D-Ala-D-Ala). ATP + UDP-N-acetylmuramoyl-L-alanyl-gamma-D-glutamyl-L-lysine + D-Alanyl-D-alanine <=> ADP + Orthophosphate + UDPMurNAc(oyl-L-Ala-D-gamma-Glu-L-Lys-D-Ala-D-Ala) (R04573, EC 6.3.2.10). Catalysed by UDP-N-acetylmuramoyl-tripeptide--D-alanyl-D-alanine ligase: murF.
- MurAc(oyl-L-Ala-D-gamma-Glu-L-Lys-D-Ala-D-Ala)-diphospho-undecaprenol <=> Undecaprenyl-diphospho-N-acetylmuramoyl-(N-acetylglucosamine)-L-alanyl-gamma-D-glutamyl-L-lysyl-D-alanyl-D-alanine. MurAc(oyl-L-Ala-D-gamma-Glu-L-Lys-D-Ala-D-Ala)-diphospho-undecaprenol + UDP-N-acetyl-alpha-D-glucosamine <=> Undecaprenyl-diphospho-N-acetylmuramoyl-(N-acetylglucosamine)-L-alanyl-gamma-D-glutamyl-L-lysyl-D-alanyl-D-alanine + UDP (R05662, EC 2.4.1.227). Catalysed by UDP-N-acetylglucosamine--N-acetylmuramyl-(pentapeptide) pyrophosphoryl-undecaprenol N-acetylglucosamine transferase: murG.
- XTP <=> Xanthosine 5'-phosphate. XTP + H2O <=> Xanthosine 5'-phosphate + Diphosphate (R02720, EC 3.6.1.66). Catalysed by XTP/dITP diphosphohydrolase: rdgB.
- UDP-N-acetylmuramoyl-L-alanine <=> UDP-N-acetylmuramate. ATP + UDP-N-acetylmuramate + L-Alanine <=> ADP + Orthophosphate + UDP-N-acetylmuramoyl-L-alanine (R03193, EC 6.3.2.8). Catalysed by UDP-N-acetylmuramate--alanine ligase: EB819_10805.
- 3'-AMP <=> Adenosine. 3'-AMP + H2O <=> Adenosine + Orthophosphate (R01562, EC 3.1.3.6). Catalysed by 5'/3'-nucleotidase: surE.
- 3'-UMP <=> Uridine. 3'-UMP + H2O <=> Uridine + Orthophosphate (R01877, EC 3.1.3.6). Catalysed by 5'/3'-nucleotidase: surE.
- D-Allose 6-phosphate <=> D-Allulose 6-phosphate (R09030, EC 5.3.1.6). Catalysed by ribose 5-phosphate isomerase B: EB819_11235.
- Glutaminyl-tRNA <=> L-Glutamine. ATP + L-Glutamine + tRNA(Gln) <=> AMP + Diphosphate + Glutaminyl-tRNA (R03652, EC 6.1.1.18). Catalysed by glutaminyl-tRNA synthetase: EB819_07985.
- L-Glutamyl-tRNA(Gln) <=> L-Glutamate. ATP + L-Glutamate + tRNA(Gln) <=> AMP + Diphosphate + L-Glutamyl-tRNA(Gln) (R03651, EC 6.1.1.24). Catalysed by nondiscriminating glutamyl-tRNA synthetase: EB819_00190.
- 3'-CMP <=> Cytidine. 3'-CMP + H2O <=> Cytidine + Orthophosphate (R02370, EC 3.1.3.6). Catalysed by 5'/3'-nucleotidase: surE.
- Se-Methyl-L-selenocysteine <=> Methaneselenol. Se-Methyl-L-selenocysteine + H2O <=> Pyruvate + Ammonia + Methaneselenol (R09366, EC 4.4.1.1). Catalysed by cystathionine gamma-lyase: EB819_08085.
- L-Selenomethionine <=> Methaneselenol. L-Selenomethionine + H2O <=> Methaneselenol + Ammonia + 2-Oxobutanoate (R04770, EC 4.4.1.1). Catalysed by cystathionine gamma-lyase: EB819_08085.
- L-Selenomethionine <=> Selenomethionyl-tRNA(Met). ATP + L-Selenomethionine + tRNA(Met) <=> AMP + Diphosphate + Selenomethionyl-tRNA(Met) (R04773, EC 6.1.1.10). Catalysed by methionyl-tRNA synthetase: EB819_04025.
- Guanosine 3'-phosphate <=> Guanosine. Guanosine 3'-phosphate + H2O <=> Guanosine + Orthophosphate (R02148, EC 3.1.3.6). Catalysed by 5'/3'-nucleotidase: surE.
- Linamarin <=> Acetone cyanohydrin. Linamarin + H2O <=> Acetone cyanohydrin + beta-D-Glucose (R10040, EC 3.2.1.21). Catalysed by beta-glucosidase: bglX.
- (S)-2-Aminobutanoate <=> 2-Oxobutanoate. (S)-2-Aminobutanoate + 2-Oxoglutarate <=> 2-Oxobutanoate + L-Glutamate (R10991, EC 2.6.1.42). Catalysed by branched-chain amino acid aminotransferase: EB819_03045, EB819_04545.
- H. pylori KDO2-lipid IVA <=> Stearoyl-KDO2-lipid IVA. Octadecanoyl-[acyl-carrier protein] + H. pylori KDO2-lipid IVA <=> Stearoyl-KDO2-lipid IVA + Acyl-carrier protein (R12193, EC 2.3.1.-). Catalysed by Kdo2-lipid IVA lauroyltransferase/acyltransferase: EB819_02850.
- Daidzin <=> Daidzein. Daidzin + H2O <=> Daidzein + beta-D-Glucose (R13051, EC 3.2.1.21). Catalysed by beta-glucosidase: bglX.
- Acyl-[acyl-carrier protein] + Malonyl-[acyl-carrier protein] <=> 3-Oxoacyl-[acyl-carrier protein] + CO2 + Acyl-carrier protein (R02768, EC 2.3.1.179). Catalysed by 3-oxoacyl-[acyl-carrier-protein] synthase II: fabF.

[Other genes on the map]
- EB819_01670: acyl-CoA desaturase [K00507; EC 1.14.19.1]
- atpB (EB819_03220): F-type H+-transporting ATPase subunit a [K02108]
- atpE (EB819_03225): F-type H+-transporting ATPase subunit c [K02110]
- atpH (EB819_03235): F-type H+-transporting ATPase subunit delta [K02113]
- atpG (EB819_03245): F-type H+-transporting ATPase subunit gamma [K02115]
- EB819_11055: peptidoglycan glycosyltransferase [K05366; EC 2.4.99.28, 3.4.16.4]
- EB819_10895: peptidoglycan glycosyltransferase [K05515; EC 3.4.16.4]
- dacB (EB819_02920): serine-type D-Ala-D-Ala carboxypeptidase/endopeptidase (penicillin-binding protein 4) [K07259; EC 3.4.16.4, 3.4.21.-]
- dacB (EB819_04290): serine-type D-Ala-D-Ala carboxypeptidase/endopeptidase (penicillin-binding protein 4) [K07259; EC 3.4.16.4, 3.4.21.-]
- ccoN (EB819_10165): cytochrome c oxidase cbb3-type subunit I/II [K15862; EC 7.1.1.9]

This pathway is Metabolic pathways - Cloacibacterium normanense.
KEGG pathway cnr01100

[Modules complete in this genome]
- Valine/isoleucine biosynthesis, pyruvate => valine / 2-oxobutanoate => isoleucine (M00019)
- Serine biosynthesis, glycerate-3P => serine (M00020)
- Cysteine biosynthesis, serine => cysteine (M00021)
- Tryptophan biosynthesis, chorismate => tryptophan (M00023)
- Histidine biosynthesis, PRPP => histidine (M00026)
- De novo purine biosynthesis, PRPP + glutamine => IMP (M00048)
- beta-Oxidation, acyl-CoA synthesis (M00086)
- CMP-KDO biosynthesis, ribulose-5P => CMP-KDO (M00063)
- Histidine degradation, histidine => N-formiminoglutamate => glutamate (M00045)
- Citrate cycle, first carbon oxidation, oxaloacetate => 2-oxoglutarate (M00010)
- Glyoxylate cycle (M00012)
- Glycolysis, core module involving three-carbon compounds (M00002)
- Gluconeogenesis, oxaloacetate => fructose-6P (M00003)
- Glycolysis (Embden-Meyerhof pathway), glucose => pyruvate (M00001)
- Pentose phosphate pathway, non-oxidative phase, fructose-6P => ribose-5P (M00007)
- Coenzyme A biosynthesis, pantothenate => CoA (M00120)
- Glycine cleavage system (M00621)
- Isoleucine biosynthesis, threonine => 2-oxobutanoate => isoleucine (M00570)
- F-type ATPase, prokaryotes and chloroplasts (M00157)
- Leucine biosynthesis, 2-oxoisovalerate => 2-oxoisocaproate (M00432)
- Fatty acid biosynthesis, elongation (M00083)
- Pyruvate oxidation, pyruvate => acetyl-CoA (M00307)
- CAM (Crassulacean acid metabolism), light (M00169)
- dTDP-L-Rha biosynthesis, Glc-1P => dTDP-L-Rha (M00793)
- Glycogen biosynthesis, glucose-1P => glycogen/starch (M00854)
- Lipoic acid biosynthesis, plants and bacteria, octanoyl-ACP => dihydrolipoyl-E2/H (M00881)
- Proline metabolism (M00972)
- UDP-Galf biosynthesis, UDP-Glc => UDP-Galf (M01004)
- GDP-Man biosynthesis, Fru-6P => GDP-Man (M01000)

[Related pathways]
- Glycolysis / Gluconeogenesis; Citrate cycle (TCA cycle); Pentose phosphate pathway; Pentose and glucuronate interconversions; Fructose and mannose metabolism; Galactose metabolism; Ascorbate and aldarate metabolism; Fatty acid biosynthesis; Fatty acid degradation; Ubiquinone and other terpenoid-quinone biosynthesis; Oxidative phosphorylation; Arginine biosynthesis; Purine metabolism; Pyrimidine metabolism; Alanine, aspartate and glutamate metabolism; Glycine, serine and threonine metabolism; Monobactam biosynthesis; Cysteine and methionine metabolism; Valine, leucine and isoleucine degradation; Valine, leucine and isoleucine biosynthesis; Lysine biosynthesis; Lysine degradation; Arginine and proline metabolism; Histidine metabolism; Tyrosine metabolism; Phenylalanine metabolism; Benzoate degradation; Tryptophan metabolism; Phenylalanine, tyrosine and tryptophan biosynthesis; Novobiocin biosynthesis; beta-Alanine metabolism; Taurine and hypotaurine metabolism; Selenocompound metabolism; Cyanoamino acid metabolism; D-Amino acid metabolism; Glutathione metabolism; Starch and sucrose metabolism; Other glycan degradation; Amino sugar and nucleotide sugar metabolism; Streptomycin biosynthesis; Polyketide sugar unit biosynthesis; Acarbose and validamycin biosynthesis; Lipopolysaccharide biosynthesis; O-Antigen nucleotide sugar biosynthesis; O-Antigen repeat unit biosynthesis; Exopolysaccharide biosynthesis; Peptidoglycan biosynthesis; Teichoic acid biosynthesis; Glycerolipid metabolism; Inositol phosphate metabolism; Glycerophospholipid metabolism; alpha-Linolenic acid metabolism; Sphingolipid metabolism; Pyruvate metabolism; Chloroalkane and chloroalkene degradation; Glyoxylate and dicarboxylate metabolism; Propanoate metabolism; Styrene degradation; Butanoate metabolism; C5-Branched dibasic acid metabolism; One carbon pool by folate; Methane metabolism; Carbon fixation by Calvin cycle; Other carbon fixation pathways; Thiamine metabolism; Riboflavin metabolism; Vitamin B6 metabolism; Nicotinate and nicotinamide metabolism; Pantothenate and CoA biosynthesis; Biotin metabolism; Lipoic acid metabolism; Folate biosynthesis; Porphyrin metabolism; Terpenoid backbone biosynthesis; Carotenoid biosynthesis; Pinene, camphor and geraniol degradation; Nitrogen metabolism; Sulfur metabolism; Degradation of flavonoids; Biosynthesis of various plant secondary metabolites; Biosynthesis of unsaturated fatty acids
